# One carbon pool by folate - Delftia sp. UGAL515B_04
KEGG pathway delu00670
Organism: Delftia sp. UGAL515B_04 (Prokaryotes > Bacteria > Betaproteobacteria > Delftia)
The steps and any description are KEGG's general ones. This genome's genes are matched to them by orthology.
Only part of this genome's gene assignments is listed here.
Class: Metabolism > Metabolism of cofactors and vitamins

[Methionine degradation (module M00035, partly present)]
1) L-Methionine => S-Adenosyl-L-methionine. Orthophosphate + Diphosphate + S-Adenosyl-L-methionine <=> ATP + L-Methionine + H2O (R00177, EC 2.5.1.6). Catalysed by S-adenosylmethionine synthetase: metK (OK021_11235).
2) S-Adenosyl-L-methionine => S-Adenosyl-L-homocysteine. Reaction R04858.
3) S-Adenosyl-L-homocysteine => L-Homocysteine. S-Adenosyl-L-homocysteine + H2O <=> Adenosine + L-Homocysteine (R00192, EC 3.13.2.1). Catalysed by adenosylhomocysteinase: ahcY (OK021_09385).
4) L-Serine + L-Homocysteine => L-Cystathionine. Reaction R01290.

[Further reactions]
  5,10-Methylenetetrahydrofolate <=> 5,10-Methenyltetrahydrofolate. 5,10-Methylenetetrahydrofolate + NADP+ <=> 5,10-Methenyltetrahydrofolate + NADPH (R01220, EC 1.5.1.5). Catalysed by methylenetetrahydrofolate dehydrogenase (NADP+) / methenyltetrahydrofolate cyclohydrolase: folD (OK021_19425).
  5,10-Methenyltetrahydrofolate <=> 10-Formyltetrahydrofolate. 5,10-Methenyltetrahydrofolate + H2O <=> 10-Formyltetrahydrofolate + H+ (R01655, EC 3.5.4.9). Catalysed by methylenetetrahydrofolate dehydrogenase (NADP+) / methenyltetrahydrofolate cyclohydrolase: folD.
  Tetrahydrofolate <=> 5,10-Methylenetetrahydrofolate. [Protein]-S8-aminomethyldihydrolipoyllysine + Tetrahydrofolate <=> Dihydrolipoylprotein + 5,10-Methylenetetrahydrofolate + Ammonia (R04125, EC 2.1.2.10). Catalysed by glycine cleavage system T protein (aminomethyltransferase): gcvT (OK021_17975).
  5,10-Methenyltetrahydrofolate => Folinic acid. Folinic acid <=> 5,10-Methenyltetrahydrofolate + H2O (R02300, EC 2.1.2.10). Catalysed by glycine cleavage system T protein (aminomethyltransferase): gcvT.
  10-Formyltetrahydrofolate => Tetrahydrofolate. 10-Formyltetrahydrofolate + H2O <=> Formate + Tetrahydrofolate (R00944, EC 3.5.1.10). Catalysed by formyltetrahydrofolate deformylase: purU (OK021_02940).
  10-Formyltetrahydrofolate <=> Tetrahydrofolate. 10-Formyltetrahydrofolate + 1-(5'-Phosphoribosyl)-5-amino-4-imidazolecarboxamide <=> Tetrahydrofolate + 1-(5'-Phosphoribosyl)-5-formamido-4-imidazolecarboxamide (R04560, EC 2.1.2.3). Catalysed by phosphoribosylaminoimidazolecarboxamide formyltransferase / IMP cyclohydrolase: purH (OK021_00330).

[Other genes on the map]
  lpdA (OK021_19450): dihydrolipoyl dehydrogenase [K00382; EC 1.8.1.4]
  lpdA (OK021_21635): dihydrolipoyl dehydrogenase [K00382; EC 1.8.1.4]
